Biosynthesis of cofactors - Thalassospira xiamenensis (part 2 of 2)
KEGG pathway txi01240
Organism: Thalassospira xiamenensis (Prokaryotes > Bacteria > Alphaproteobacteria > Thalassospira)
Projected from a reference pathway through KEGG orthologs, so not all of it need apply to this organism.

## Riboflavin biosynthesis, plants and bacteria, GTP => riboflavin/FMN/FAD (module M00125, partly present)
Step 8: Riboflavin => FMN. ATP + Riboflavin <=> ADP + FMN (R00549, EC 2.7.1.26). Catalysed by riboflavin kinase / FMN adenylyltransferase: TH3_16905.
Step 9: FMN => FAD. ATP + FMN <=> Diphosphate + FAD (R00161, EC 2.7.7.2). Catalysed by riboflavin kinase / FMN adenylyltransferase: TH3_16905.

## Pimeloyl-ACP biosynthesis, BioC-BioH pathway, malonyl-ACP => pimeloyl-ACP (module M00572, partly present)
Step 1: Malonyl-[acyl-carrier protein] => Malonyl-[acp] methyl ester. Reaction R09543. No gene is listed for this step.
Step 2: Malonyl-[acp] methyl ester => 3-Ketoglutaryl-[acp] methyl ester. Malonyl-[acp] methyl ester + Malonyl-[acyl-carrier protein] <=> 3-Ketoglutaryl-[acp] methyl ester + CO2 + Acyl-carrier protein (R10115, EC 2.3.1.179, 2.3.1.41). Catalysed by 3-oxoacyl-[acyl-carrier-protein] synthase I: TH3_13970; 3-oxoacyl-[acyl-carrier-protein] synthase II: TH3_12290, TH3_13985.
Step 3: 3-Ketoglutaryl-[acp] methyl ester => 3-Hydroxyglutaryl-[acp] methyl ester. 3-Ketoglutaryl-[acp] methyl ester + NADPH + H+ <=> 3-Hydroxyglutaryl-[acp] methyl ester + NADP+ (R10116, EC 1.1.1.100). Catalysed by 3-oxoacyl-[acyl-carrier protein] reductase: TH3_12300, TH3_12925, TH3_13980, TH3_20185.
Step 4: 3-Hydroxyglutaryl-[acp] methyl ester => Enoylglutaryl-[acp] methyl ester. 3-Hydroxyglutaryl-[acp] methyl ester <=> Enoylglutaryl-[acp] methyl ester + H2O (R10117, EC 4.2.1.59). Catalysed by 3-hydroxyacyl-[acyl-carrier-protein] dehydratase: TH3_10455.
Step 5: Enoylglutaryl-[acp] methyl ester => Glutaryl-[acp] methyl ester. Enoylglutaryl-[acp] methyl ester + NADPH + H+ <=> Glutaryl-[acp] methyl ester + NADP+ (R10118, EC 1.3.1.10). Catalysed by enoyl-[acyl-carrier protein] reductase I: TH3_06685, TH3_18910.
Step 6: Glutaryl-[acp] methyl ester => 3-Ketopimeloyl-[acp] methyl ester. Glutaryl-[acp] methyl ester + Malonyl-[acyl-carrier protein] <=> 3-Ketopimeloyl-[acp] methyl ester + CO2 + Acyl-carrier protein (R10119, EC 2.3.1.179, 2.3.1.41). Catalysed by 3-oxoacyl-[acyl-carrier-protein] synthase I: TH3_13970; 3-oxoacyl-[acyl-carrier-protein] synthase II: TH3_12290, TH3_13985.
Step 7: 3-Ketopimeloyl-[acp] methyl ester => 3-Hydroxypimeloyl-[acp] methyl ester. 3-Ketopimeloyl-[acp] methyl ester + NADPH + H+ <=> 3-Hydroxypimeloyl-[acp] methyl ester + NADP+ (R10120, EC 1.1.1.100). Catalysed by 3-oxoacyl-[acyl-carrier protein] reductase: TH3_12300, TH3_12925, TH3_13980, TH3_20185.
Step 8: 3-Hydroxypimeloyl-[acp] methyl ester => Enoylpimeloyl-[acp] methyl ester. 3-Hydroxypimeloyl-[acp] methyl ester <=> Enoylpimeloyl-[acp] methyl ester + H2O (R10121, EC 4.2.1.59). Catalysed by 3-hydroxyacyl-[acyl-carrier-protein] dehydratase: TH3_10455.
Step 9: Enoylpimeloyl-[acp] methyl ester => Pimeloyl-[acyl-carrier protein] methyl ester. Enoylpimeloyl-[acp] methyl ester + NADPH + H+ <=> Pimeloyl-[acyl-carrier protein] methyl ester + NADP+ (R10122, EC 1.3.1.10). Catalysed by enoyl-[acyl-carrier protein] reductase I: TH3_06685, TH3_18910.
Step 10: Pimeloyl-[acyl-carrier protein] methyl ester => Pimeloyl-[acyl-carrier protein]. Reaction R09725. No gene is listed for this step.

## Ubiquinone biosynthesis, O2-independent, prokaryotes, chorismate (+ polyprenyl-PP) => ubiquinol (module M00989, partly present)
Step 1: Chorismate <=> 4-Hydroxybenzoate. Reaction R01302. No gene is listed for this step.
Step 2: 4-Hydroxybenzoate + all-trans-Polyprenyl diphosphate => 4-Hydroxy-3-polyprenylbenzoate. all-trans-Polyprenyl diphosphate + 4-Hydroxybenzoate <=> 4-Hydroxy-3-polyprenylbenzoate + Diphosphate (R05000, EC 2.5.1.39). Catalysed by 4-hydroxybenzoate polyprenyltransferase: TH3_03160.
Step 3: 4-Hydroxy-3-polyprenylbenzoate => 2-Polyprenylphenol. 2-Polyprenylphenol + CO2 <=> 4-Hydroxy-3-polyprenylbenzoate (R04985, EC 4.1.1.98). Catalysed by 4-hydroxy-3-polyprenylbenzoate decarboxylase: TH3_03135; flavin prenyltransferase: TH3_14610.
Step 4: 2-Polyprenylphenol => 2-Polyprenyl-6-hydroxyphenol. 2-Polyprenylphenol + Prephenate + Acceptor <=> 2-Polyprenyl-6-hydroxyphenol + Phenylpyruvate + CO2 + Reduced acceptor (R13439, EC 1.97.1.15). Catalysed by 2-(all-trans-polyprenyl)phenol 6-hydroxylase (prephenate) UbiU: TH3_16250; 2-(all-trans-polyprenyl)phenol 6-hydroxylase (prephenate) UbiV: TH3_16255.
Step 5: 2-Polyprenyl-6-hydroxyphenol => 2-Polyprenyl-6-methoxyphenol. 2-Polyprenyl-6-hydroxyphenol + S-Adenosyl-L-methionine <=> 2-Polyprenyl-6-methoxyphenol + S-Adenosyl-L-homocysteine (R08769, EC 2.1.1.222). Catalysed by 2-polyprenyl-6-hydroxyphenyl methylase / 3-demethylubiquinone-9 3-methyltransferase: TH3_14800.
Step 6: 2-Polyprenyl-6-methoxyphenol => 2-Methoxy-6-all-trans-polyprenyl-1,4-benzoquinol. 2-Polyprenyl-6-methoxyphenol + Prephenate + Acceptor <=> 2-Methoxy-6-all-trans-polyprenyl-1,4-benzoquinol + Phenylpyruvate + CO2 + Reduced acceptor (R13440, EC 1.97.1.15). Catalysed by 2-(all-trans-polyprenyl)phenol 6-hydroxylase (prephenate) UbiU: TH3_16250; 2-(all-trans-polyprenyl)phenol 6-hydroxylase (prephenate) UbiV: TH3_16255.
Step 7: 2-Methoxy-6-all-trans-polyprenyl-1,4-benzoquinol => 5-Methoxy-2-methyl-3-(all-trans-polyprenyl)benzene-1,4-diol. S-Adenosyl-L-methionine + 2-Methoxy-6-all-trans-polyprenyl-1,4-benzoquinol <=> S-Adenosyl-L-homocysteine + 5-Methoxy-2-methyl-3-(all-trans-polyprenyl)benzene-1,4-diol (R09737, EC 2.1.1.201). Catalysed by demethylmenaquinone methyltransferase / 2-methoxy-6-polyprenyl-1,4-benzoquinol methylase: TH3_00605.
Step 8: 5-Methoxy-2-methyl-3-(all-trans-polyprenyl)benzene-1,4-diol => 3-Demethylubiquinol. 5-Methoxy-2-methyl-3-(all-trans-polyprenyl)benzene-1,4-diol + Prephenate + Acceptor <=> 3-Demethylubiquinol + Phenylpyruvate + CO2 + Reduced acceptor (R13441, EC 1.97.1.15). Catalysed by 2-(all-trans-polyprenyl)phenol 6-hydroxylase (prephenate) UbiU: TH3_16250; 2-(all-trans-polyprenyl)phenol 6-hydroxylase (prephenate) UbiV: TH3_16255.
Step 9: 3-Demethylubiquinol => Ubiquinol. S-Adenosyl-L-methionine + 3-Demethylubiquinol <=> S-Adenosyl-L-homocysteine + Ubiquinol (R12657, EC 2.1.1.64). Catalysed by 2-polyprenyl-6-hydroxyphenyl methylase / 3-demethylubiquinone-9 3-methyltransferase: TH3_14800.

## De novo pyrimidine biosynthesis, glutamine (+ PRPP) => UMP (module M00051, partly present)
Step 1: L-Glutamine => Carbamoyl phosphate. 2 ATP + L-Glutamine + HCO3- + H2O <=> 2 ADP + Orthophosphate + L-Glutamate + Carbamoyl phosphate (R00575, EC 6.3.5.5). Catalysed by carbamoyl-phosphate synthase large subunit: TH3_16340; carbamoyl-phosphate synthase small subunit: TH3_16335.
Step 2: Carbamoyl phosphate => N-Carbamoyl-L-aspartate. Carbamoyl phosphate + L-Aspartate <=> Orthophosphate + N-Carbamoyl-L-aspartate (R01397, EC 2.1.3.2). Catalysed by aspartate carbamoyltransferase catalytic subunit: TH3_08955.
Step 3: N-Carbamoyl-L-aspartate => (S)-Dihydroorotate. (S)-Dihydroorotate + H2O <=> N-Carbamoyl-L-aspartate (R01993, EC 3.5.2.3). Catalysed by dihydroorotase: TH3_08950, TH3_11615.
Step 4: (S)-Dihydroorotate => Orotate. (S)-Dihydroorotate + Quinone <=> Orotate + Hydroquinone (R01868, EC 1.3.5.2). Catalysed by dihydroorotate dehydrogenase: TH3_04940.
Step 5: Orotate + 5-Phospho-alpha-D-ribose 1-diphosphate => Orotidine 5'-phosphate. Orotidine 5'-phosphate + Diphosphate <=> Orotate + 5-Phospho-alpha-D-ribose 1-diphosphate (R01870, EC 2.4.2.10). Catalysed by orotate phosphoribosyltransferase: pyrE (TH3_06840).
Step 6: Orotidine 5'-phosphate => UMP. Orotidine 5'-phosphate <=> UMP + CO2 (R00965, EC 4.1.1.23). Catalysed by orotidine-5'-phosphate decarboxylase: TH3_20865.

## NAD biosynthesis, tryptophan => quinolinate => NAD (module M00912, partly present)
Step 1: L-Tryptophan => L-Formylkynurenine. L-Tryptophan + Oxygen <=> L-Formylkynurenine (R00678, EC 1.13.11.11). Catalysed by tryptophan 2,3-dioxygenase: TH3_14025.
Step 2: L-Formylkynurenine => L-Kynurenine. L-Formylkynurenine + H2O <=> Formate + L-Kynurenine (R01959, EC 3.5.1.9). Catalysed by arylformamidase: TH3_10945, TH3_14065.
Step 3: L-Kynurenine => 3-Hydroxy-L-kynurenine. Reaction R01960. No gene is listed for this step.
Step 4: 3-Hydroxy-L-kynurenine => 3-Hydroxyanthranilate. 3-Hydroxy-L-kynurenine + H2O <=> 3-Hydroxyanthranilate + L-Alanine (R02668, EC 3.7.1.3). Catalysed by kynureninase: TH3_14030.
Step 5: 3-Hydroxyanthranilate => 2-Amino-3-carboxymuconate semialdehyde. Reaction R02665. No gene is listed for this step.
Step 6: 2-Amino-3-carboxymuconate semialdehyde => Quinolinate. Quinolinate + H2O <=> 2-Amino-3-carboxymuconate semialdehyde (R04293). Non-enzymatic.
Step 7: Quinolinate => Nicotinate D-ribonucleotide. Reaction R03348 (TH3_01335), as in step 3 of module M00115.
Step 8: Nicotinate D-ribonucleotide => Deamino-NAD+. Reaction R03005 (TH3_01865), as in step 4 of module M00115.
Step 9: Deamino-NAD+ => NAD+. Reaction R00189 (TH3_03465), as in step 5 of module M00115.

## Thiamine biosynthesis, prokaryotes, AIR (+ DXP/tyrosine) => TMP/TPP (module M00127, partly present)
Step 1: Sulfur-carrier protein => Adenylyl-[sulfur-carrier protein]. Reaction R07459. No gene is listed for this step.
Step 2: Adenylyl-[sulfur-carrier protein] => Thiocarboxy-[sulfur-carrier protein]. Reaction R07461. No gene is listed for this step.
Step 3: New starting compound: L-Tyrosine => Iminoglycine. Reaction R10246. No gene is listed for this step.
Step 4: 1-Deoxy-D-xylulose 5-phosphate + Iminoglycine + Thiocarboxy-[sulfur-carrier protein] => 2-[(2R,5Z)-2-Carboxy-4-methylthiazol-5(2H)-ylidene]ethyl phosphate. 1-Deoxy-D-xylulose 5-phosphate + Iminoglycine + Thiocarboxy-[sulfur-carrier protein] <=> 2-[(2R,5Z)-2-Carboxy-4-methylthiazol-5(2H)-ylidene]ethyl phosphate + Sulfur-carrier protein + 2 H2O (R10247, EC 2.8.1.10). Catalysed by thiazole synthase: TH3_11980.
Step 5: 2-[(2R,5Z)-2-Carboxy-4-methylthiazol-5(2H)-ylidene]ethyl phosphate => 2-(2-Carboxy-4-methylthiazol-5-yl)ethyl phosphate. Reaction R09977. No gene is listed for this step.
Step 6: New starting compound: Aminoimidazole ribotide => 4-Amino-2-methyl-5-(phosphooxymethyl)pyrimidine. Aminoimidazole ribotide + S-Adenosyl-L-methionine <=> 4-Amino-2-methyl-5-(phosphooxymethyl)pyrimidine + 5'-Deoxyadenosine + L-Methionine + Formate + CO (R03472, EC 4.1.99.17). Catalysed by phosphomethylpyrimidine synthase: TH3_01460.
Step 7: 4-Amino-2-methyl-5-(phosphooxymethyl)pyrimidine => 4-Amino-5-hydroxymethyl-2-methylpyrimidine diphosphate. ATP + 4-Amino-2-methyl-5-(phosphooxymethyl)pyrimidine <=> ADP + 4-Amino-5-hydroxymethyl-2-methylpyrimidine diphosphate (R04509, EC 2.7.4.7). Catalysed by hydroxymethylpyrimidine/phosphomethylpyrimidine kinase: TH3_07220.
Step 8: 4-Amino-5-hydroxymethyl-2-methylpyrimidine diphosphate + 2-(2-Carboxy-4-methylthiazol-5-yl)ethyl phosphate => Thiamin monophosphate. 4-Amino-5-hydroxymethyl-2-methylpyrimidine diphosphate + 2-(2-Carboxy-4-methylthiazol-5-yl)ethyl phosphate <=> Thiamin monophosphate + Diphosphate + CO2 (R10712, EC 2.5.1.3). Catalysed by thiamine-phosphate pyrophosphorylase: TH3_07075, TH3_19900.
Step 9: Thiamin monophosphate => Thiamin diphosphate. ATP + Thiamin monophosphate <=> ADP + Thiamin diphosphate (R00617, EC 2.7.4.16). Catalysed by thiamine-monophosphate kinase: TH3_09985.

## Pyridoxal phosphate biosynthesis, erythrose-4P => pyridoxal-P (module M00124, partly present)
Step 1: D-Erythrose 4-phosphate <=> 4-Phospho-D-erythronate. Reaction R01825. No gene is listed for this step.
Step 2: 4-Phospho-D-erythronate <=> 2-Oxo-3-hydroxy-4-phosphobutanoate. Reaction R04210. No gene is listed for this step.
Step 3: 2-Oxo-3-hydroxy-4-phosphobutanoate <=> O-Phospho-4-hydroxy-L-threonine. O-Phospho-4-hydroxy-L-threonine + 2-Oxoglutarate <=> 2-Oxo-3-hydroxy-4-phosphobutanoate + L-Glutamate (R05085, EC 2.6.1.52). Catalysed by phosphoserine aminotransferase: TH3_08605.
Step 4: O-Phospho-4-hydroxy-L-threonine => 2-Amino-3-oxo-4-phosphonooxybutyrate. O-Phospho-4-hydroxy-L-threonine + NAD+ <=> 2-Amino-3-oxo-4-phosphonooxybutyrate + NADH + H+ (R05681, EC 1.1.1.262). Catalysed by 4-hydroxythreonine-4-phosphate dehydrogenase: pdxA (TH3_12260).
Step 5: 2-Amino-3-oxo-4-phosphonooxybutyrate => 3-Amino-2-oxopropyl phosphate. 2-Amino-3-oxo-4-phosphonooxybutyrate <=> 3-Amino-2-oxopropyl phosphate + CO2 (R07406, EC 1.1.1.262). Catalysed by 4-hydroxythreonine-4-phosphate dehydrogenase: pdxA.
Step 6: 3-Amino-2-oxopropyl phosphate => Pyridoxine phosphate. 3-Amino-2-oxopropyl phosphate + 1-Deoxy-D-xylulose 5-phosphate <=> Pyridoxine phosphate + Orthophosphate + 2 H2O (R05838, EC 2.6.99.2). Catalysed by pyridoxine 5-phosphate synthase: TH3_10210.
Step 7: Pyridoxine phosphate => Pyridoxal phosphate. Pyridoxine phosphate + Oxygen <=> Hydrogen peroxide + Pyridoxal phosphate (R00278, EC 1.4.3.5). Catalysed by pyridoxamine 5'-phosphate oxidase: TH3_06745.

## Pantothenate biosynthesis, valine/L-aspartate => pantothenate (module M00119, partly present)
Step 1: L-Valine <=> 3-Methyl-2-oxobutanoic acid. L-Valine + 2-Oxoglutarate <=> 3-Methyl-2-oxobutanoic acid + L-Glutamate (R01214, EC 2.6.1.42). Catalysed by branched-chain amino acid aminotransferase: TH3_04650, TH3_09435, TH3_16630.
Step 2: 3-Methyl-2-oxobutanoic acid => 2-Dehydropantoate. 5,10-Methylenetetrahydrofolate + 3-Methyl-2-oxobutanoic acid + H2O <=> Tetrahydrofolate + 2-Dehydropantoate (R01226, EC 2.1.2.11). Catalysed by 3-methyl-2-oxobutanoate hydroxymethyltransferase: panB (TH3_01715).
Step 3: 2-Dehydropantoate => (R)-Pantoate. (R)-Pantoate + NADP+ <=> 2-Dehydropantoate + NADPH + H+ (R02472, EC 1.1.1.169). Catalysed by 2-dehydropantoate 2-reductase: TH3_16990.
Step 4: New starting compound: L-Aspartate => beta-Alanine. Reaction R00489. No gene is listed for this step.
Step 5: (R)-Pantoate + beta-Alanine => Pantothenate. ATP + (R)-Pantoate + beta-Alanine <=> AMP + Diphosphate + Pantothenate (R02473, EC 6.3.2.1). Catalysed by pantoate--beta-alanine ligase: TH3_01710.

## C1-unit interconversion, prokaryotes (module M00140, partly present)
Step 1: Tetrahydrofolate => 5,10-Methylenetetrahydrofolate. 5,10-Methylenetetrahydrofolate + Glycine + H2O <=> Tetrahydrofolate + L-Serine (R00945, EC 2.1.2.1). Catalysed by glycine hydroxymethyltransferase: TH3_10020.
Step 2: 5,10-Methylenetetrahydrofolate <=> 5,10-Methenyltetrahydrofolate. 5,10-Methylenetetrahydrofolate + NADP+ <=> 5,10-Methenyltetrahydrofolate + NADPH (R01220, EC 1.5.1.5). Catalysed by methylenetetrahydrofolate dehydrogenase (NADP+) / methenyltetrahydrofolate cyclohydrolase: TH3_01555.
Step 3: 5,10-Methenyltetrahydrofolate <=> 10-Formyltetrahydrofolate. 5,10-Methenyltetrahydrofolate + H2O <=> 10-Formyltetrahydrofolate + H+ (R01655, EC 3.5.4.9). Catalysed by methylenetetrahydrofolate dehydrogenase (NADP+) / methenyltetrahydrofolate cyclohydrolase: TH3_01555.
Step 4: 10-Formyltetrahydrofolate => Tetrahydrofolate. Reaction R00943. No gene is listed for this step.

## Further reactions
  Demethylmenaquinol => Menaquinol. Demethylmenaquinol + S-Adenosyl-L-methionine <=> Menaquinol + S-Adenosyl-L-homocysteine (R09736, EC 2.1.1.163). Catalysed by demethylmenaquinone methyltransferase / 2-methoxy-6-polyprenyl-1,4-benzoquinol methylase: TH3_00605.
  2-Polyprenyl-6-methoxyphenol => 2-Methoxy-6-all-trans-polyprenyl-1,4-benzoquinol. 2-Polyprenyl-6-methoxyphenol + Oxygen <=> 2-Methoxy-6-all-trans-polyprenyl-1,4-benzoquinol + H2O (R12658, EC 1.14.13.-). Catalysed by 2-octaprenyl-6-methoxyphenol hydroxylase: TH3_07580, TH3_18955.
  Coproporphyrin III => Fe-coproporphyrin III. Fe-coproporphyrin III + 2 H+ <=> Coproporphyrin III + Fe2+ (R11329, EC 4.99.1.9). Catalysed by protoporphyrin/coproporphyrin ferrochelatase: TH3_20060.
  Glycine => 5-Aminolevulinate. Succinyl-CoA + Glycine <=> 5-Aminolevulinate + CoA + CO2 (R00830, EC 2.3.1.37). Catalysed by 5-aminolevulinate synthase: TH3_06795.
  Sirohydrochlorin => Siroheme. Siroheme + 2 H+ <=> Fe2+ + Sirohydrochlorin (R02864, EC 4.99.1.4). Catalysed by uroporphyrin-III C-methyltransferase / precorrin-2 dehydrogenase / sirohydrochlorin ferrochelatase: TH3_12875.
  D-Glucose 1-phosphate => UDP-glucose. UTP + D-Glucose 1-phosphate <=> Diphosphate + UDP-glucose (R00289, EC 2.7.7.9). Catalysed by UTP--glucose-1-phosphate uridylyltransferase: TH3_12075.
  UDP-glucose => UDP-glucuronate. UDP-glucose + H2O + 2 NAD+ <=> UDP-glucuronate + 2 NADH + 2 H+ (R00286, EC 1.1.1.22). Catalysed by UDPglucose 6-dehydrogenase: TH3_12070.
  Thiamin monophosphate => Thiamine. Thiamin monophosphate + H2O <=> Thiamine + Orthophosphate (R02135, EC 3.1.3.1). Catalysed by alkaline phosphatase: TH3_14820.
  Dethiobiotin => Biotin. Dethiobiotin + Sulfur donor + 2 S-Adenosyl-L-methionine + 2 e- + 2 H+ <=> Biotin + 2 L-Methionine + 2 5'-Deoxyadenosine (R01078, EC 2.8.1.6). Catalysed by biotin synthase: TH3_20570.
  3-Aminopropanal => beta-Alanine. 3-Aminopropanal + NAD+ + H2O <=> beta-Alanine + NADH + H+ (R00904, EC 1.2.1.3). Catalysed by aldehyde dehydrogenase (NAD+): TH3_10130, TH3_17320.
  Siroheme => 12,18-Didecarboxysiroheme. Siroheme <=> 12,18-Didecarboxysiroheme + 2 CO2 (R12000, EC 4.1.1.111). Catalysed by siroheme decarboxylase: TH3_16180, TH3_16190.
  Chorismate => 4-Amino-4-deoxychorismate. Chorismate + L-Glutamine <=> 4-Amino-4-deoxychorismate + L-Glutamate (R01716, EC 2.6.1.85). Catalysed by para-aminobenzoate synthetase component II: TH3_09430; para-aminobenzoate synthetase component I: TH3_09425.
  Phylloquinone => Phylloquinol. Phylloquinone + NADH + H+ <=> Phylloquinol + NAD+ (R03816, EC 1.6.5.2). Catalysed by NAD(P)H dehydrogenase (quinone): TH3_06835; NAD(P)H dehydrogenase (quinone): TH3_04130; NAD(P)H dehydrogenase (quinone): TH3_06510.
  Heme => Heme O. Heme + H2O + trans,trans-Farnesyl diphosphate <=> Heme O + Diphosphate (R07411, EC 2.5.1.141). Catalysed by heme o synthase: TH3_17490.
  Heme O => Heme A. Heme O + H2O + 2 Acceptor <=> Heme A + 2 Reduced acceptor (R07412, EC 1.17.99.9). Catalysed by heme a synthase: TH3_03320.
  GTP => 7,8-Dihydroneopterin 3'-triphosphate. GTP + H2O <=> 7,8-Dihydroneopterin 3'-triphosphate + Formate (R00424, EC 3.5.4.16). Catalysed by GTP cyclohydrolase IA: TH3_00715.
  7,8-Dihydroneopterin 3'-triphosphate => 6-Pyruvoyltetrahydropterin. 7,8-Dihydroneopterin 3'-triphosphate <=> 6-Pyruvoyltetrahydropterin + Triphosphate (R04286, EC 4.2.3.12). Catalysed by 6-pyruvoyltetrahydropterin/6-carboxytetrahydropterin synthase: TH3_04335.
  4-Methyl-5-(2-phosphooxyethyl)thiazole + 4-Amino-5-hydroxymethyl-2-methylpyrimidine diphosphate => Thiamin monophosphate. 4-Amino-5-hydroxymethyl-2-methylpyrimidine diphosphate + 4-Methyl-5-(2-phosphooxyethyl)thiazole <=> Diphosphate + Thiamin monophosphate (R03223, EC 2.5.1.3). Catalysed by thiamine-phosphate pyrophosphorylase: TH3_07075, TH3_19900.
  Menaquinone => Menaquinol. Menaquinone + H+ + NADH <=> Menaquinol + NAD+ (R02964, EC 1.6.5.2). Catalysed by NAD(P)H dehydrogenase (quinone): TH3_06835; NAD(P)H dehydrogenase (quinone): TH3_04130; NAD(P)H dehydrogenase (quinone): TH3_06510.
  NAD+ => NADP+. ATP + NAD+ <=> ADP + NADP+ (R00104, EC 2.7.1.23). Catalysed by NAD+ kinase: TH3_05120.
  Dihydrofolate <=> Folate. Dihydrofolate + NAD+ <=> Folate + NADH + H+ (R02235, EC 1.5.1.3). Catalysed by dihydrofolate reductase: TH3_05280.
  Folate => Tetrahydrofolate. Tetrahydrofolate + 2 NAD+ <=> Folate + 2 NADH + 2 H+ (R00937, EC 1.5.1.3). Catalysed by dihydrofolate reductase: TH3_05280.
  Tetrahydrofolate <=> THF-L-glutamate. ATP + Tetrahydrofolate + L-Glutamate <=> ADP + Orthophosphate + THF-L-glutamate (R00942, EC 6.3.2.17). Catalysed by dihydrofolate synthase / folylpolyglutamate synthase: TH3_19605.
  Folate => Tetrahydrofolate. Tetrahydrofolate + 2 NADP+ <=> Folate + 2 NADPH + 2 H+ (R00940, EC 1.5.1.3). Catalysed by dihydrofolate reductase: TH3_05280.
  Dihydrofolate <=> Folate. Dihydrofolate + NADP+ <=> Folate + NADPH + H+ (R02236, EC 1.5.1.3). Catalysed by dihydrofolate reductase: TH3_05280.
  UDP-glucuronate <=> UDP-D-galacturonate (R01385, EC 5.1.3.6). Catalysed by UDP-glucuronate 4-epimerase: TH3_15255.
  Thiamine => 5-(2-Hydroxyethyl)-4-methylthiazole + 4-Amino-5-hydroxymethyl-2-methylpyrimidine. Thiamine + H2O <=> 4-Amino-5-hydroxymethyl-2-methylpyrimidine + 5-(2-Hydroxyethyl)-4-methylthiazole + H+ (R02133, EC 3.5.99.2). Catalysed by thiaminase (transcriptional activator TenA): TH3_11030, TH3_11795.
  4-Amino-5-hydroxymethyl-2-methylpyrimidine => 4-Amino-2-methyl-5-(phosphooxymethyl)pyrimidine. ATP + 4-Amino-5-hydroxymethyl-2-methylpyrimidine <=> ADP + 4-Amino-2-methyl-5-(phosphooxymethyl)pyrimidine (R03471, EC 2.7.1.49). Catalysed by hydroxymethylpyrimidine/phosphomethylpyrimidine kinase: TH3_07220.
  Enzyme N6-(dihydrolipoyl)lysine <=> Enzyme N6-(lipoyl)lysine. Enzyme N6-(dihydrolipoyl)lysine + NAD+ <=> Enzyme N6-(lipoyl)lysine + NADH + H+ (R07618, EC 1.8.1.4). Catalysed by dihydrolipoyl dehydrogenase: TH3_01280, TH3_10310.
  L-Methionine => S-Adenosyl-L-methionine. Orthophosphate + Diphosphate + S-Adenosyl-L-methionine <=> ATP + L-Methionine + H2O (R00177, EC 2.5.1.6). Catalysed by S-adenosylmethionine synthetase: TH3_20420.
  Nicotinate => Nicotinate D-ribonucleotide. Nicotinate D-ribonucleotide + Diphosphate + ADP + Orthophosphate <=> Nicotinate + 5-Phospho-alpha-D-ribose 1-diphosphate + ATP + H2O + H+ (R01724, EC 6.3.4.21). Catalysed by nicotinate phosphoribosyltransferase: TH3_17950.
  Cob(I)alamin => Cobamide coenzyme. ATP + Cob(I)alamin <=> Triphosphate + Cobamide coenzyme (R01492, EC 2.5.1.17). Catalysed by cob(I)alamin adenosyltransferase: TH3_17655; cob(I)alamin adenosyltransferase: TH3_20705.
  3-(4-Hydroxyphenyl)pyruvate => Homogentisate. 3-(4-Hydroxyphenyl)pyruvate + Oxygen <=> Homogentisate + CO2 (R02521, EC 1.13.11.27). Catalysed by 4-hydroxyphenylpyruvate dioxygenase: TH3_02405.
  L-Cysteine => [Enzyme]-S-sulfanylcysteine. [Enzyme]-cysteine + L-Cysteine <=> [Enzyme]-S-sulfanylcysteine + L-Alanine (R07460, EC 2.8.1.7). Catalysed by cysteine desulfurase: TH3_11830, TH3_11835.
  Reduced FMN => Dimethylbenzimidazole. Reduced FMN + Oxygen <=> Dimethylbenzimidazole + D-Erythrose 4-phosphate + H2O (R09083, EC 1.13.11.79). Catalysed by 5,6-dimethylbenzimidazole synthase: TH3_17990.
  7,8-Dihydrobiopterin => Tetrahydrobiopterin. Tetrahydrobiopterin + NADP+ <=> 7,8-Dihydrobiopterin + NADPH + H+ (R11765, EC 1.5.1.3). Catalysed by dihydrofolate reductase: TH3_05280.
  THF-polyglutamate <=> THF-polyglutamate. ATP + THF-polyglutamate(n) + L-Glutamate <=> ADP + Orthophosphate + THF-polyglutamate(n+1) (R04241, EC 6.3.2.17). Catalysed by dihydrofolate synthase / folylpolyglutamate synthase: TH3_19605.

## Other genes on the map
  TH3_16245: putative lipid carrier protein [K24843]

## Modules complete in this genome
  Tetrahydrofolate biosynthesis, GTP => THF (M00126)
  Adenine ribonucleotide biosynthesis, IMP => ADP,ATP (M00049)
  Pyrimidine ribonucleotide biosynthesis, UMP => UDP/UTP,CDP/CTP (M00052)
  NAD biosynthesis, aspartate => quinolinate => NAD (M00115)
  Glutathione biosynthesis, glutamate => glutathione (M00118)
  Coenzyme A biosynthesis, pantothenate => CoA (M00120)
  Cobalamin biosynthesis, cobyrinate a,c-diamide => cobalamin (M00122)
  Lipoic acid biosynthesis, plants and bacteria, octanoyl-ACP => dihydrolipoyl-E2/H (M00881)
  Molybdenum cofactor biosynthesis, GTP => molybdenum cofactor (M00880)
